One subsystem of AGORA2 Bacillus thuringiensis serovar huazhongensis BGSC 4BD1, a genome-scale metabolic model of Bacillus thuringiensis serovar huazhongensis BGSC 4BD1, version 2.01: 12 reactions and 20 genes.

- Acetoacetyl-CoA + Acetate <=> Acetoacetate + Acetyl-CoA in the cytosol. Acetyl-CoA:acetoacetyl-CoA transferase, reversible (EC 2.8.3.8), encoded by BTHUR0011_RS10255 and BTHUR0011_RS10250.
- (R)-3-hydroxybutyrate + NAD+ <=> Acetoacetate + H+ + NADH in the cytosol. (R)-3-Hydroxybutanoate:NAD+ oxidoreductase (EC 1.1.1.30), encoded by BTHUR0011_RS19385.
- (R)-Acetoin + CoA + NAD+ <=> Acetaldehyde + Acetyl-CoA + H+ + NADH in the cytosol. acetoin dehydrogenase complex (EC 2.3.1.190), encoded by BTHUR0011_RS12575 and BTHUR0011_RS12590 and BTHUR0011_RS12585 and BTHUR0011_RS12580.
- Acetate + Butanoyl-CoA <=> Acetyl-CoA + Butyrate in the cytosol. Acetyl-CoA:butyrate-CoA transferase, reversible (EC 2.8.3.8), encoded by BTHUR0011_RS10255 and BTHUR0011_RS10250.
- ATP + Butyrate <=> ADP + Butanoyl phosphate in the cytosol. Butyrate kinase, reversible (EC 2.7.2.7), encoded by BTHUR0011_RS19905.
- (S)-2-Acetolactate + H+ => (R)-Acetoin + CO2 in the cytosol. acetolactate decarboxylase (EC 4.1.1.5), encoded by BTHUR0011_RS04055.
- R R 2 3 Butanediol + NAD+ <=> (R)-Acetoin + H+ + NADH in the cytosol. R R butanediol dehydrogenase (EC 1.1.1.4), encoded by BTHUR0011_RS03040.
- Hydroxymethylglutaryl-CoA => Acetoacetate + Acetyl-CoA in the cytosol. Hydroxymethylglutaryl-CoA lyase (EC 4.1.3.4), encoded by BTHUR0011_RS11495.
- Acetoacetyl-CoA + H+ + NADPH => (S)-3-hydroxybutanoyl-CoA(4-) + NADP+ in the cytosol. acetoacetyl-CoA reductase reversible, encoded by BTHUR0011_RS25840.
- (S,S)-2,3-Butanediol + NAD+ <=> (S)-Acetoin + H+ + NADH in the cytosol. (S,S)-Butane-2,3-diol:NAD+ oxidoreductase (EC 1.1.1.76), encoded by BTHUR0011_RS03040.
- crotonoyl-CoA(4-) + H+ + NADH <=> Butanoyl-CoA + NAD+ in the cytosol. acyl-CoA dehydrogenase (butanoyl-CoA) (EC 1.3.8.1), encoded by BTHUR0011_RS10760 or BTHUR0011_RS04550 or BTHUR0011_RS25850 or BTHUR0011_RS13830 or BTHUR0011_RS14860 or BTHUR0011_RS24395 or BTHUR0011_RS25845.
- Butanoyl-CoA + FAD => crotonoyl-CoA(4-) + FADH2 in the cytosol. acyl-CoA dehydrogenase (butanoyl-CoA), encoded by BTHUR0011_RS11510.

Genes: BTHUR0011_RS10255, BTHUR0011_RS10250, BTHUR0011_RS04055, BTHUR0011_RS10760, BTHUR0011_RS04550, BTHUR0011_RS25850, BTHUR0011_RS13830, BTHUR0011_RS14860, BTHUR0011_RS24395, BTHUR0011_RS25845, BTHUR0011_RS11510, BTHUR0011_RS12575, BTHUR0011_RS12590, BTHUR0011_RS12585, BTHUR0011_RS12580, BTHUR0011_RS19385, BTHUR0011_RS03040, BTHUR0011_RS19905, BTHUR0011_RS11495, BTHUR0011_RS25840

Subsystem: Butanoate metabolism